Genome-scale model of Yarrowia lipolytica W29 (yhong075-sketch/iyali26_gem): Dicarboxylic acid biosynthesis (C12DCA)
Organism: Yarrowia lipolytica
3 reactions and 8 genes.

1. Aldehyde dehydrogenase (hydroxy-dodecanoate) (R2257)
   H2O + NAD + omega-oxo-dodecanoate => H+_p+1 + NADH + Dodecanedioate  (cytoplasm)
   Genes: YALI1_B02194g and YALI1_E18480g and COBRAProtein947 and YALI1_F31215g

2. Dodecanoate hydroxylase (R2258), EC 1.6.2.4
   H+_p+1 + NADPH + oxygen + laurate => H2O + NADP(+)_C21H28N7O17P3 + omega-hydroxy-dodecanoate  (cytoplasm)
   Genes: COBRAProtein940 and YALI1_F02132g and YALI1_D05474g

3. Fatty alcohol oxidase (dodecanoate) (R2259), EC 1.1.3.13
   oxygen + omega-hydroxy-dodecanoate => hydrogen peroxide + omega-oxo-dodecanoate  (cytoplasm)
   Genes: YALI1_B18572g
   MetaNetX MNXR175276

Genes: YALI1_B02194g, YALI1_E18480g, COBRAProtein947, YALI1_F31215g, COBRAProtein940, YALI1_F02132g, YALI1_D05474g, YALI1_B18572g